Other glycan degradation - Capnocytophaga sp. FDAARGOS_737
KEGG pathway capf00511
Organism: Capnocytophaga sp. FDAARGOS_737 (Prokaryotes > Bacteria > Bacteroidota > Capnocytophaga)
Derived from the reference map by orthology, which does not show that the pathway is active here.
Only part of this genome's gene assignments is listed here.
Class: Metabolism > Glycan biosynthesis and metabolism

[Genes]
FOC45_07280: exo-alpha-sialidase [K01186; EC 3.2.1.18]
FOC45_07690: DUF4981 domain-containing protein [K01190; EC 3.2.1.23]
FOC45_10685: DUF4982 domain-containing protein [K01190; EC 3.2.1.23]
FOC45_11290: DUF4981 domain-containing protein [K01190; EC 3.2.1.23]
FOC45_03990: alpha-L-fucosidase [K01206; EC 3.2.1.51]
FOC45_01120: family 20 glycosylhydrolase [K12373; EC 3.2.1.52]
FOC45_02860: family 20 glycosylhydrolase [K12373; EC 3.2.1.52]
FOC45_06405: family 20 glycosylhydrolase [K12373; EC 3.2.1.52]
FOC45_05225: glycoside hydrolase family 95 protein [K15923; EC 3.2.1.51]
